SRR9219929.asm1 (Gibbons-Lab/2021_microbiome_course_data): Metabolite Repair
Organism: an organism or community that the file does not name
8 reactions and 2 genes.
The model file names no subsystems; reactions are grouped by the subsystem or pathway that their identifiers have in BiGG, VMH, KEGG or MetaCyc, so a group may be only a fragment of its pathway.

1. NADH hydratase
   H2O + NADH => (R)-NADHX  (cytosol)
   Genes: k141_330_51 (can also be spontaneous)

2. NADHX epimerase
   Adenosine 5'-(3-{5-[(2S)-5-carbamoyl-2-hydroxy-3,4-dihydropyridin-1-yl]-5-deoxy-?-D-ribofuranosyl} dihydrogen diphosphate) <=> (R)-NADHX  (cytosol)
   Genes: k141_118_81

3. NADH hydratase
   H2O + NADH => Adenosine 5'-(3-{5-[(2S)-5-carbamoyl-2-hydroxy-3,4-dihydropyridin-1-yl]-5-deoxy-?-D-ribofuranosyl} dihydrogen diphosphate)  (cytosol)
   Genes: k141_330_51 (can also be spontaneous)

4. NADHX dehydratase
   ADP + Adenosine 5'-(3-{5-[(2S)-5-carbamoyl-2-hydroxy-3,4-dihydropyridin-1-yl]-5-deoxy-?-D-ribofuranosyl} dihydrogen diphosphate) => AMP + H+ + NADH + Phosphate  (cytosol)
   Genes: k141_118_81

5. NADPH hydratase
   H2O + NADPH => (R)-NADPHX  (cytosol)
   Genes: k141_330_51 (can also be spontaneous)

6. NADPHX epimerase
   (R)-NADPHX <=> (S)-NADPHX  (cytosol)
   Genes: k141_118_81

7. NADPHX dehydratase
   ADP + (S)-NADPHX => AMP + H+ + NADPH + Phosphate  (cytosol)
   Genes: k141_118_81

8. NADPH hydratase
   H2O + NADPH => (S)-NADPHX  (cytosol)
   Genes: k141_330_51 (can also be spontaneous)